Drug metabolism - cytochrome P450 in an organism or community that the file does not name
Subsystem of 699035.5.PATRIC.KEGGprot.bhi (csbl/cdifficile_diet_interactions), a genome-scale metabolic model of an organism or community that the file does not name. It holds 3 reactions and 2 genes.
The model file names no subsystems; reactions are grouped by the subsystem or pathway that their identifiers have in BiGG, VMH, KEGG or MetaCyc, so a group may be only a fragment of its pathway.
Identifiers like toc:Toce_0214 are KEGG genes, often of other species, which seem to stand in for this genome's matching genes.

reaction | equation | compartment | EC | gene rule | PMID
2-phenyl-1,3-propanediol monocarbamate:NAD+ oxidoreductase | 2-Phenyl-1,3-propanediol monocarbamate + NAD <=> 3-Carbamoyl-2-phenylpropionaldehyde + NADH + H+ | cytosol | 1.1.1.1 | toc:Toce_0214 or pfu:PF0075 | -
4-hydroxy-5-phenyltetrahydro-1,3-oxazin-2-one:NAD+ oxidoreductase | 4-Hydroxy-5-phenyltetrahydro-1,3-oxazin-2-one + NAD => 5-Phenyl-1,3-oxazinane-2,4-dione + NADH + H+ | cytosol | 1.1.1.1 | toc:Toce_0214 or pfu:PF0075 | -
alcophosphamide:NAD+ oxidoreductase | Aldophosphamide + NADH + H+ <=> Alcophosphamide + NAD | cytosol | 1.1.1.1 | toc:Toce_0214 or pfu:PF0075 | -